Reactions with no subsystem in an organism or community that the file does not name (part 1 of 2)
Subsystem of C_symbiosum (DriesClose/Validation-PaRMMoSaHN), a genome-scale metabolic model of an organism or community that the file does not name. It holds 234 reactions and 125 genes.

1. trehalose transport via PEP:Pyr PTS
   Phosphoenolpyruvate [cytosol] + TRHL [extracellular space] → Pyruvate [cytosol] + Trehalose 6-phosphate [cytosol]
   Genes: NOEMGP_03860

2. pyruvate reversible transport via proton symport
   H+ [extracellular space] + Pyruvate [extracellular space] ⇌ H+ [cytosol] + Pyruvate [cytosol]
   Genes: NOEMGP_15275 or NOEMGP_16450

3. ATP phosphohydrolase (polar-amino-acid-importing), EC 3.6.3.21
   H2O [cytosol] + ATP [cytosol] + L-Glutamate [extracellular space] → Phosphate [cytosol] + H+ [cytosol] + ADP [cytosol] + L-Glutamate [cytosol]
   Genes: NOEMGP_09360 or NOEMGP_11760
   MetaNetX MNXR100299

4. GLUt2
   L-Glutamate [extracellular space] + H+ [extracellular space] ⇌ H+ [cytosol] + L-Glutamate [cytosol]
   Genes: NOEMGP_01620 or NOEMGP_08960 or NOEMGP_15275 or NOEMGP_15305 or NOEMGP_15385 or NOEMGP_18220 or NOEMGP_22300

5. Na+/glutamate symport
   L-Glutamate [extracellular space] + Na+ [extracellular space] ⇌ L-Glutamate [cytosol] + Na+ [cytosol]
   Genes: NOEMGP_01620 or NOEMGP_08960 or NOEMGP_15275 or NOEMGP_15305 or NOEMGP_15385 or NOEMGP_18220 or NOEMGP_22300

6. Bacterial Gram-positive biomass reaction
   36.5027 H2O + 0.0051655 TPP + 0.0051655 Riboflavin + 41.3099 ATP + 0.0051655 NAD + 0.302882 L-Glutamate + 0.302882 L-Glutamine + 0.0051655 GSH + 0.0051655 NADP + 0.0434227 UTP + 0.0051655 FAD + 0.0051655 Pyridoxal phosphate + 0.131708 L-Methionine + 0.0051655 S-Adenosyl-L-methionine + 0.0051655 CoA + 0.25153 L-Serine + 0.310489 L-Alanine + 0.065235 GTP + 0.172124 L-Aspartate + 0.475006 Glycine + 0.37563 L-Lysine + 0.172124 L-Asparagine + 0.00729445 Sulfate + 0.224427 L-Arginine + 0.0401912 CTP + 0.063239 L-Tryptophan + 0.204457 L-Phenylalanine + 0.128855 L-Tyrosine + 0.0660919 L-Cysteine + 0.0051655 Tetrahydrofolate + 0.0051655 10-Formyltetrahydrofolate + 0.0051655 5-Methyltetrahydrofolate + 0.216819 L-Threonine + 0.403208 L-Leucine + 0.0142772 dATP + 0.0051655 Putrescine + 0.0950963 L-Histidine + 0.357086 L-Valine + 0.186864 L-Proline + 0.0277901 dGTP + 0.0051655 Spermidine + 0.0142772 TTP + 0.313818 L-Isoleucine + 0.0277901 dCTP + 0.0051655 Calomide + 0.00729445 Cl- + 0.00189232 Bactoprenyl diphosphate + 0.00729445 Co2+ + 0.0051655 Heme + 0.00729445 Mn2+ + 0.00729445 Zn2+ + 0.00729445 fe3 + 0.0051655 ACP + 0.00729445 Ca2+ + 0.00729445 Cu2+ + 0.00729445 Fe2+ + 0.00729445 K+ + 0.00729445 Mg + 0.00189232 glycerol teichoic acid (n=45), linked, unsubstituted + 0.00189232 glycerol teichoic acid (n=45), linked, glucose substituted + 0.00189232 glycerol teichoic acid (n=45), linked, D-ala substituted + 0.0051655 Siroheme + 0.00868943 Phosphatidylglycerol dioctadecanoyl + 0.00868943 Stearoylcardiolipin (B. subtilis) + 0.00868943 Diisoheptadecanoylphosphatidylglycerol + 0.00868943 Isoheptadecanoylcardiolipin (B. subtilis) + 0.00868943 Dianteisoheptadecanoylphosphatidylglycerol + 0.00868943 Anteisoheptadecanoylcardiolipin (B. subtilis) + 0.00868943 phosphatidylethanolamine dioctadecanoyl + 0.00868943 Dianteisoheptadecanoylphosphatidylethanolamine + 0.00868943 Diisoheptadecanoylphosphatidylethanolamine + 0.00189232 tcam + 0.00189232 Peptidoglycan polymer (n subunits) + 0.00189232 Stearoyllipoteichoic acid (n=24), linked, unsubstituted + 0.00189232 Isoheptadecanoyllipoteichoic acid (n=24), linked, unsubstituted + 0.00189232 Anteisoheptadecanoyllipoteichoic acid (n=24), linked, unsubstituted + 0.00189232 Stearoyllipoteichoic acid (n=24), linked, glucose substituted + 0.00189232 Isoheptadecanoyllipoteichoic acid (n=24), linked, glucose substituted + 0.00189232 Anteisoheptadecanoyllipoteichoic acid (n=24), linked, glucose substituted + 0.00189232 Stearoyllipoteichoic acid (n=24), linked, N-acetyl-D-glucosamine + 0.00189232 Isoheptadecanoyllipoteichoic acid (n=24), linked, N-acetyl-D-glucosamine + 0.00189232 Anteisoheptadecanoyllipoteichoic acid (n=24), linked, N-acetyl-D-glucosamine + 0.00189232 Stearoyllipoteichoic acid (n=24), linked, D-alanine substituted + 0.00189232 Isoheptadecanoyllipoteichoic acid (n=24), linked, D-alanine substituted + 0.00189232 Anteisoheptadecanoyllipoteichoic acid (n=24), linked, D-alanine substituted → 0.285899 PPi + 41.2497 Phosphate + 41.257 H+ + 41.257 ADP + 0.0051655 Dimethylbenzimidazole + 0.00756929 Peptidoglycan polymer (n-1 subunits) + 0.0051655 apo-ACP + 0.0051655 Cobinamide + Biomass  (cytosol)

7. D-Glucose-ABC transport, EC 7.5.2.-
   H2O [cytosol] + ATP [cytosol] + D-Glucose [extracellular space] → Phosphate [cytosol] + H+ [cytosol] + D-Glucose [cytosol] + ADP [cytosol]
   Genes: NOEMGP_00325 or NOEMGP_07875 or NOEMGP_08330 or NOEMGP_15440
   MetaNetX MNXR100236

8. ATP phosphohydrolase (polar-amino-acid-importing), EC 3.6.3.21
   H2O [cytosol] + ATP [cytosol] + L-Aspartate [extracellular space] → Phosphate [cytosol] + H+ [cytosol] + ADP [cytosol] + L-Aspartate [cytosol]
   Genes: NOEMGP_09360 or NOEMGP_11760
   MetaNetX MNXR96103

9. Aspartate-H+ symport
   L-Aspartate [extracellular space] + H+ [extracellular space] ⇌ H+ [cytosol] + L-Aspartate [cytosol]
   Genes: NOEMGP_14620 or NOEMGP_22300

10. sulfate-transporting ATPase, EC 3.6.3.25
   H2O [cytosol] + ATP [cytosol] + Sulfate [extracellular space] → Phosphate [cytosol] + H+ [cytosol] + ADP [cytosol] + Sulfate [cytosol]
   Genes: NOEMGP_08710 or NOEMGP_11965 or NOEMGP_14830 or NOEMGP_15755
   MetaNetX MNXR104655

11. sulfate transport in via proton symport, EC 2.A.53.-.-
   Sulfate [extracellular space] + 2 H+ [extracellular space] ⇌ 2 H+ [cytosol] + Sulfate [cytosol]
   Genes: NOEMGP_06980 or NOEMGP_17035 or NOEMGP_21135

12. sulfate transport via sodium symport
   Sulfate [extracellular space] + 2 Na+ [extracellular space] ⇌ Sulfate [cytosol] + 2 Na+ [cytosol]
   Genes: NOEMGP_06980 or NOEMGP_17035 or NOEMGP_21135

13. Urea-ABC transport
   H2O [cytosol] + ATP [cytosol] + Urea [extracellular space] → Phosphate [cytosol] + H+ [cytosol] + ADP [cytosol] + Urea [cytosol]
   Genes: NOEMGP_02210

14. Urea transport via facilitate diffusion
   Urea [extracellular space] ⇌ Urea [cytosol]
   MetaNetX MNXR105156

15. choline transport via ABC system
   H2O [cytosol] + ATP [cytosol] + Choline [extracellular space] → Phosphate [cytosol] + H+ [cytosol] + ADP [cytosol] + Choline [cytosol]
   Genes: NOEMGP_00115 or NOEMGP_04320 or NOEMGP_08330 or NOEMGP_09565

16. choline transport via proton symport (periplasm)
   Choline [extracellular space] + H+ [extracellular space] ⇌ H+ [cytosol] + Choline [cytosol]
   Genes: NOEMGP_14595
   MetaNetX MNXR96692

17. transport of choline [extraorganism-cytosol](secondary symport)
   H+ [extracellular space] + Choline [periplasm] ⇌ H+ [cytosol] + Choline [cytosol]
   Genes: NOEMGP_14595

18. nonpolar-amino-acid-transporting ATPase, EC 3.6.3.22
   H2O [cytosol] + ATP [cytosol] + L-Leucine [extracellular space] → Phosphate [cytosol] + H+ [cytosol] + ADP [cytosol] + L-Leucine [cytosol]
   Genes: NOEMGP_02210
   MetaNetX MNXR101054

19. D-galactose transport via ABC system
   H2O [cytosol] + ATP [cytosol] + Galactose [extracellular space] → Phosphate [cytosol] + H+ [cytosol] + ADP [cytosol] + Galactose [cytosol]
   Genes: NOEMGP_00325 or NOEMGP_08330
   MetaNetX MNXR100023

20. putrescine transport via ABC system, EC 3.6.3.31
   H2O [cytosol] + ATP [cytosol] + Putrescine [extracellular space] → Phosphate [cytosol] + H+ [cytosol] + ADP [cytosol] + Putrescine [cytosol]
   Genes: NOEMGP_11965 or NOEMGP_15755
   MetaNetX MNXR103338

21. nonpolar-amino-acid-transporting ATPase, EC 3.6.3.22
   H2O [cytosol] + ATP [cytosol] + L-Proline [extracellular space] → Phosphate [cytosol] + H+ [cytosol] + ADP [cytosol] + L-Proline [cytosol]
   Genes: NOEMGP_02210 or NOEMGP_04320 or NOEMGP_09360 or NOEMGP_09565 or NOEMGP_22710
   MetaNetX MNXR103210

22. Na+/Proline-L symporter
   L-Proline [extracellular space] + Na+ [extracellular space] ⇌ L-Proline [cytosol] + Na+ [cytosol]
   Genes: NOEMGP_14595
   MetaNetX MNXR103197

23. L-proline transport in via proton symport
   L-Proline [extracellular space] + H+ [extracellular space] ⇌ H+ [cytosol] + L-Proline [cytosol]
   Genes: NOEMGP_14595
   MetaNetX MNXR103211

24. transport of l-proline [extraorganism-cytosol](secondary symport)
   H+ [extracellular space] + L-Proline [periplasm] ⇌ H+ [cytosol] + L-Proline [cytosol]
   Genes: NOEMGP_14595

25. D-xylose transport via ABC system
   H2O [cytosol] + ATP [cytosol] + Xylose [extracellular space] → Phosphate [cytosol] + H+ [cytosol] + ADP [cytosol] + Xylose [cytosol]
   Genes: NOEMGP_00325 or NOEMGP_06250 or NOEMGP_06730 or NOEMGP_07875 or NOEMGP_08330 or NOEMGP_15440

26. nonpolar-amino-acid-transporting ATPase, EC 3.6.3.22
   H2O [cytosol] + ATP [cytosol] + L-Valine [extracellular space] → Phosphate [cytosol] + H+ [cytosol] + ADP [cytosol] + L-Valine [cytosol]
   Genes: NOEMGP_02210 or NOEMGP_09360 or NOEMGP_11760
   MetaNetX MNXR105187

27. L-valine transport in via sodium symport
   L-Valine [extracellular space] + Na+ [extracellular space] ⇌ L-Valine [cytosol] + Na+ [cytosol]
   Genes: NOEMGP_07985
   MetaNetX MNXR105189

28. L-valine transport in via proton symport
   L-Valine [extracellular space] + H+ [extracellular space] ⇌ H+ [cytosol] + L-Valine [cytosol]
   Genes: NOEMGP_07985

29. nitrate-transporting ATPase, EC 3.6.3.26, 7.3.2.e
   H2O [cytosol] + ATP [cytosol] + Nitrate [extracellular space] → Phosphate [cytosol] + H+ [cytosol] + ADP [cytosol] + Nitrate [cytosol]
   Genes: NOEMGP_00240 or NOEMGP_11390
   MetaNetX MNXR101991

30. ATP phosphohydrolase (taurine-importing), EC 3.6.3.36, 3.A.1.17.-
   H2O [cytosol] + ATP [cytosol] + Taurine [extracellular space] → Phosphate [cytosol] + H+ [cytosol] + ADP [cytosol] + Taurine [cytosol]
   Genes: NOEMGP_00245
   MetaNetX MNXR104732

31. Taurine transport via proton symport
   Taurine [extracellular space] + H+ [extracellular space] ⇌ H+ [cytosol] + Taurine [cytosol]
   Genes: NOEMGP_09050 or NOEMGP_22300

32. L-arabinose transport via ABC system
   H2O [cytosol] + ATP [cytosol] + L-Arabinose [extracellular space] → Phosphate [cytosol] + H+ [cytosol] + ADP [cytosol] + L-Arabinose [cytosol]
   Genes: NOEMGP_00325 or NOEMGP_06730 or NOEMGP_07875 or NOEMGP_08330

33. thiosulfate transport via ABC system, EC 3.6.3.25, 7.3.2.d
   H2O [cytosol] + ATP [cytosol] + H2S2O3 [extracellular space] → Phosphate [cytosol] + H+ [cytosol] + ADP [cytosol] + H2S2O3 [cytosol]
   Genes: NOEMGP_11965
   MetaNetX MNXR104964

34. thiamine transport via ABC system, EC 7.6.2.p
   H2O [cytosol] + ATP [cytosol] + Thiamin [extracellular space] → Phosphate [cytosol] + H+ [cytosol] + ADP [cytosol] + Thiamin [cytosol]
   Genes: NOEMGP_22710
   MetaNetX MNXR104827

35. Thiamine transporter
   Thiamin [extracellular space] + H+ [extracellular space] ⇌ H+ [cytosol] + Thiamin [cytosol]
   Genes: NOEMGP_11095 or NOEMGP_17035 or NOEMGP_21135

36. Glycine betaine transport via ABC system, EC 3.A.1.12.-
   H2O [cytosol] + ATP [cytosol] + BET [extracellular space] → Phosphate [cytosol] + H+ [cytosol] + ADP [cytosol] + BET [cytosol]
   Genes: NOEMGP_04320 or NOEMGP_09565 or NOEMGP_22710
   MetaNetX MNXR100314

37. Glycine betaine transport via proton symport, reversible, EC 2.A.1.6.-
   BET [extracellular space] + H+ [extracellular space] ⇌ H+ [cytosol] + BET [cytosol]
   Genes: NOEMGP_14575 or NOEMGP_14595
   MetaNetX MNXR100315

38. transport of betaine [extraorganism-cytosol](secondary symport)
   H+ [extracellular space] + BET [periplasm] ⇌ H+ [cytosol] + BET [cytosol]
   Genes: NOEMGP_14575 or NOEMGP_14595

39. Vitamin ABC transport
   H2O [cytosol] + ATP [cytosol] + Vitamin B12 [extracellular space] → Phosphate [cytosol] + H+ [cytosol] + ADP [cytosol] + Vitamin B12 [cytosol]
   Genes: NOEMGP_19085

40. Uracil permease, EC 2.A.40.-.-
   H+ [extracellular space] + Uracil [extracellular space] ⇌ H+ [cytosol] + Uracil [cytosol]
   Genes: NOEMGP_22530
   MetaNetX MNXR105148

41. transport of uracil [extraorganism-cytosol](secondary symport)
   H+ [extracellular space] + Uracil [periplasm] ⇌ H+ [cytosol] + Uracil [cytosol]
   Genes: NOEMGP_22530

42. Transport of cytidine, extracellular
   H+ [extracellular space] + Cytidine [extracellular space] ⇌ H+ [cytosol] + Cytidine [cytosol]
   Genes: NOEMGP_09290
   MetaNetX MNXR97044

43. cytidine transport in via sodium symport
   Cytidine [extracellular space] + Na+ [extracellular space] ⇌ Cytidine [cytosol] + Na+ [cytosol]
   Genes: NOEMGP_09290

44. Xanthine ion-coupled transport, EC 2.A.40.-.-
   H+ [extracellular space] + XAN [extracellular space] ⇌ H+ [cytosol] + XAN [cytosol]
   Genes: NOEMGP_15510
   MetaNetX MNXR105227

45. transport of xanthine [extraorganism-cytosol](secondary symport)
   H+ [extracellular space] + XAN [periplasm] ⇌ H+ [cytosol] + XAN [cytosol]
   Genes: NOEMGP_15510

46. Guanosine ion-coupled transport
   H+ [extracellular space] + Guanosine [extracellular space] ⇌ H+ [cytosol] + Guanosine [cytosol]
   Genes: NOEMGP_15510 or NOEMGP_15515

47. transport of guanosine [extraorganism-cytosol](secondary symport)
   H+ [extracellular space] + Guanosine [periplasm] ⇌ H+ [cytosol] + Guanosine [cytosol]
   Genes: NOEMGP_15510 or NOEMGP_15515

48. Na+/malate symporter
   L-Malate [extracellular space] + 2 Na+ [extracellular space] ⇌ L-Malate [cytosol] + 2 Na+ [cytosol]
   Genes: NOEMGP_10720 or NOEMGP_11985 or NOEMGP_15230 or NOEMGP_22300

49. Maltose permease MAL31, EC 2.A.56.-.-
   2 H+ [extracellular space] + L-Malate [extracellular space] ⇌ 2 H+ [cytosol] + L-Malate [cytosol]
   Genes: NOEMGP_10720 or NOEMGP_11985 or NOEMGP_15230 or NOEMGP_22300

50. transport of malate [extraorganism-cytosol](secondary symport) TDT family
   H+ [extracellular space] + L-Malate [periplasm] ⇌ H+ [cytosol] + L-Malate [cytosol]
   Genes: NOEMGP_10720 or NOEMGP_11985 or NOEMGP_15230 or NOEMGP_22300

51. phosphate Na+ symporter
   Phosphate [extracellular space] + 2 Na+ [extracellular space] ⇌ Phosphate [cytosol] + 2 Na+ [cytosol]
   Genes: NOEMGP_01790 or NOEMGP_12680

52. Transport of citrate, extracellular, EC 2.A.1.6.-
   3 H+ [extracellular space] + Citrate [extracellular space] ⇌ 3 H+ [cytosol] + Citrate [cytosol]
   Genes: NOEMGP_04340 or NOEMGP_06445 or NOEMGP_07360 or NOEMGP_10720 or NOEMGP_17610

53. transport of citrate [extraorganism-cytosol](secondary symport)
   H+ [extracellular space] + Citrate [periplasm] ⇌ H+ [cytosol] + Citrate [cytosol]
   Genes: NOEMGP_04340 or NOEMGP_06445 or NOEMGP_07360 or NOEMGP_10720 or NOEMGP_17610

54. Alanine-Sodium symporter
   Na+ [extracellular space] + L-Alanine [extracellular space] ⇌ L-Alanine [cytosol] + Na+ [cytosol]
   Genes: NOEMGP_20145 or NOEMGP_22300 or NOEMGP_22520
   MetaNetX MNXR95692

55. L-alanine transport in via proton symport
   H+ [extracellular space] + L-Alanine [extracellular space] ⇌ H+ [cytosol] + L-Alanine [cytosol]
   Genes: NOEMGP_20145 or NOEMGP_22300 or NOEMGP_22520
   MetaNetX MNXR95704

56. Biotin ABC transporter
   H2O [cytosol] + ATP [cytosol] + BIOT [extracellular space] → Phosphate [cytosol] + H+ [cytosol] + ADP [cytosol] + BIOT [cytosol]
   Genes: NOEMGP_16335

57. Riboflavin permease
   Riboflavin [extracellular space] ⇌ Riboflavin [cytosol]
   Genes: NOEMGP_07545

58. D-glucose transport via PEP:Pyr PTS
   Phosphoenolpyruvate [cytosol] + D-Glucose [extracellular space] → Pyruvate [cytosol] + D-glucose-6-phosphate [cytosol]
   Genes: NOEMGP_03860

59. SERt2, EC 2.A.42.-.-
   H+ [extracellular space] + L-Serine [extracellular space] ⇌ H+ [cytosol] + L-Serine [cytosol]
   Genes: NOEMGP_22300
   MetaNetX MNXR104352

60. L-serine via sodium symport (periplasm)
   Na+ [extracellular space] + L-Serine [extracellular space] ⇌ L-Serine [cytosol] + Na+ [cytosol]
   Genes: NOEMGP_22300
   MetaNetX MNXR104346

61. Inorganic phosphate transporter, EC 2.A.20.-.-
   Phosphate [extracellular space] + 2 H+ [extracellular space] ⇌ Phosphate [cytosol] + 2 H+ [cytosol]
   Genes: NOEMGP_01790 or NOEMGP_12680
   MetaNetX MNXR102872

62. acetate reversible transport via proton symport, EC 2.A.1.13.-
   H+ [extracellular space] + Acetate [extracellular space] ⇌ H+ [cytosol] + Acetate [cytosol]
   Genes: NOEMGP_02055 or NOEMGP_10720 or NOEMGP_21135 or NOEMGP_22300
   MetaNetX MNXR95429

63. Na+/Acetate symport (periplasm)
   Na+ [extracellular space] + Acetate [extracellular space] ⇌ Acetate [cytosol] + Na+ [cytosol]
   Genes: NOEMGP_02055 or NOEMGP_10720 or NOEMGP_21135 or NOEMGP_22300

64. D-fructose transport via PEP:Pyr PTS
   Phosphoenolpyruvate [cytosol] + D-Fructose [extracellular space] → Pyruvate [cytosol] + D-fructose-1-phosphate [cytosol]
   Genes: NOEMGP_07295 or NOEMGP_18710

65. Proline-specific permease
   H+ [extracellular space] + GABA [extracellular space] ⇌ H+ [cytosol] + GABA [cytosol]
   Genes: NOEMGP_03295
   MetaNetX MNXR94994

66. transport of 4-aminobutyrate [extraorganism-cytosol](secondary symport)
   H+ [extracellular space] + GABA [periplasm] ⇌ H+ [cytosol] + GABA [cytosol]
   Genes: NOEMGP_03295

67. D-glucosamine transport via PEP:Pyr PTS
   Phosphoenolpyruvate [cytosol] + GLUM [extracellular space] → Pyruvate [cytosol] + D-Glucosamine phosphate [cytosol]
   Genes: NOEMGP_03860

68. gamma-butyrobetaine transport in via ABC system
   H2O [cytosol] + ATP [cytosol] + gamma-butyrobetaine [extracellular space] → Phosphate [cytosol] + H+ [cytosol] + ADP [cytosol] + gamma-butyrobetaine [cytosol]
   Genes: NOEMGP_17310

69. D-gluconate transport via proton symport, reversible
   H+ [extracellular space] + GLCN [extracellular space] ⇌ H+ [cytosol] + GLCN [cytosol]
   Genes: NOEMGP_07935
   MetaNetX MNXR100209

70. glycine transport in/out via proton symport, EC 2.A.3.1.-
   H+ [extracellular space] + Glycine [extracellular space] ⇌ H+ [cytosol] + Glycine [cytosol]
   Genes: NOEMGP_14575 or NOEMGP_14595 or NOEMGP_20145 or NOEMGP_21740 or NOEMGP_22520
   MetaNetX MNXR100368

71. glycine transport in via sodium symport (periplasm)
   Na+ [extracellular space] + Glycine [extracellular space] ⇌ Glycine [cytosol] + Na+ [cytosol]
   Genes: NOEMGP_14575 or NOEMGP_14595 or NOEMGP_20145 or NOEMGP_21740 or NOEMGP_22520

72. potassium irreversible transport via proton symporter, EC 2.A.37.-.-
   H+ [cytosol] + K+ [extracellular space] ⇌ H+ [extracellular space] + K+ [cytosol]
   Genes: NOEMGP_04310 or NOEMGP_09575 or NOEMGP_13125 or NOEMGP_14595 or NOEMGP_20220 or NOEMGP_22300
   MetaNetX MNXR100951

73. maltose transport via PEP:Pyr PTS
   Phosphoenolpyruvate [cytosol] + Maltose [extracellular space] → Pyruvate [cytosol] + maltose-6-phosphate [cytosol]
   Genes: NOEMGP_03860

74. mannitol transport via PEP:Pyr PTS
   Phosphoenolpyruvate [cytosol] + D-Mannitol [extracellular space] → Pyruvate [cytosol] + D-mannitol-1-phosphate [cytosol]
   Genes: NOEMGP_07225 or NOEMGP_07295

75. manganese transport in via proton antiport, EC 2.A.55.-.-
   2 H+ [cytosol] + Mn2+ [extracellular space] ⇌ Mn2+ [cytosol] + 2 H+ [extracellular space]
   Genes: NOEMGP_06445

76. Na(+)-transporting ATPase, EC 3.6.3.7, 7.2.2.1, 7.2.2.3
   H2O [cytosol] + ATP [cytosol] + Na+ [cytosol] → Phosphate [cytosol] + H+ [cytosol] + ADP [cytosol] + Na+ [extracellular space]
   Genes: NOEMGP_03750 or NOEMGP_03755 or NOEMGP_05170 or NOEMGP_06055 or NOEMGP_08710 or NOEMGP_09715 or NOEMGP_10755 or NOEMGP_11075 or NOEMGP_11965 or NOEMGP_15090 or NOEMGP_17260 or NOEMGP_18325 or NOEMGP_19000
   MetaNetX MNXR101802

77. propionate transp or t in via proton symp or t, EC 2.A.20.-.-
   H+ [extracellular space] + Propionate [extracellular space] ⇌ H+ [cytosol] + Propionate [cytosol]
   Genes: NOEMGP_10685

78. Na+/Propionate symporter (periplasm)
   Na+ [extracellular space] + Propionate [extracellular space] ⇌ Propionate [cytosol] + Na+ [cytosol]
   Genes: NOEMGP_10685

79. diphosphate transport in via ABC system
   H2O [cytosol] + ATP [cytosol] + PPi [extracellular space] → PPi [cytosol] + Phosphate [cytosol] + H+ [cytosol] + ADP [cytosol]
   Genes: NOEMGP_10755

80. riboflavin transport in via proton symport
   H+ [extracellular space] + Riboflavin [extracellular space] → H+ [cytosol] + Riboflavin [cytosol]
   Genes: NOEMGP_07545

81. L-rhamnose transport via proton symport
   H+ [extracellular space] + L-Rhamnose [extracellular space] ⇌ H+ [cytosol] + L-Rhamnose [cytosol]
   Genes: NOEMGP_14700
   MetaNetX MNXR104041

82. L-tryptophan transport in via proton symport, EC 2.A.3.1.-
   H+ [extracellular space] + L-Tryptophan [extracellular space] ⇌ H+ [cytosol] + L-Tryptophan [cytosol]
   Genes: NOEMGP_20045
   MetaNetX MNXR104950

83. Xanthosine transport via proton symport
   H+ [extracellular space] + Xanthosine [extracellular space] ⇌ H+ [cytosol] + Xanthosine [cytosol]
   Genes: NOEMGP_07875
   MetaNetX MNXR105246

84. allantoin transport in via proton symport
   H+ [extracellular space] + Allantoin [extracellular space] ⇌ H+ [cytosol] + Allantoin [cytosol]

85. Butyrate transport via proton symport, reversible
   H+ [extracellular space] + Butyrate [extracellular space] ⇌ H+ [cytosol] + Butyrate [cytosol]
   Genes: NOEMGP_10685

86. L-fucose transport via proton symport
   H+ [extracellular space] + L-Fucose [extracellular space] ⇌ H+ [cytosol] + L-Fucose [cytosol]
   Genes: NOEMGP_08330

87. L-alanine transport via ABC system (periplasm), EC 3.6.3.22
   H2O [cytosol] + ATP [cytosol] + L-Alanine [extracellular space] → Phosphate [cytosol] + H+ [cytosol] + ADP [cytosol] + L-Alanine [cytosol]
   Genes: NOEMGP_02210 or NOEMGP_04320 or NOEMGP_06075 or NOEMGP_09360 or NOEMGP_11760 or NOEMGP_13280

88. Chloride/proton antiport
   H+ [cytosol] + 2 Cl- [extracellular space] ⇌ 2 Cl- [cytosol] + H+ [extracellular space]
   Genes: NOEMGP_03030 or NOEMGP_04340 or NOEMGP_06980 or NOEMGP_07360 or NOEMGP_11095 or NOEMGP_17035 or NOEMGP_21135 or NOEMGP_21230
   MetaNetX MNXR96796

89. L-carnitine outward transport (H+ antiport)
   H+ [extracellular space] + Carnitine [extracellular space] ⇌ H+ [cytosol] + Carnitine [cytosol]
   Genes: NOEMGP_17310

90. transport of l-carnitine [extraorganism-cytosol](secondary symport)
   H+ [extracellular space] + Carnitine [periplasm] ⇌ H+ [cytosol] + Carnitine [cytosol]
   Genes: NOEMGP_17310

91. deoxyguanosine transport in via proton symport (periplasm)
   H+ [extracellular space] + Deoxyguanosine [extracellular space] ⇌ H+ [cytosol] + Deoxyguanosine [cytosol]
   Genes: NOEMGP_07875

92. D-lactate transport via proton symport (periplasm)
   H+ [extracellular space] + D-Lactate [extracellular space] ⇌ H+ [cytosol] + D-Lactate [cytosol]
   Genes: NOEMGP_10720 or NOEMGP_11985
   MetaNetX MNXR97838

93. transport of d-lactate [extraorganism-cytosol](secondary symport)
   H+ [extracellular space] + D-Lactate [periplasm] ⇌ H+ [cytosol] + D-Lactate [cytosol]
   Genes: NOEMGP_10720 or NOEMGP_11985

94. Fructose transport via PEP:Pyr PTS (f6p generating) (periplasm)
   Phosphoenolpyruvate [cytosol] + D-Fructose [extracellular space] → Pyruvate [cytosol] + D-fructose-6-phosphate [cytosol]
   Genes: NOEMGP_07295 or NOEMGP_18710

95. D-galactonate transport via proton symport (periplasm)
   H+ [extracellular space] + D-Galactonate [extracellular space] ⇌ H+ [cytosol] + D-Galactonate [cytosol]
   Genes: NOEMGP_07935
   MetaNetX MNXR99960

96. Mercury (Hg+2) ABC transporter (periplasm)
   H2O [cytosol] + ATP [cytosol] + Hg2+ [cytosol] → Phosphate [cytosol] + H+ [cytosol] + ADP [cytosol] + Hg2+ [extracellular space]
   Genes: NOEMGP_14025 or NOEMGP_16795

97. K(+)-importing ATPase, EC 3.6.3.10, 3.6.3.12, 7.2.2.d
   H2O [cytosol] + ATP [cytosol] + K+ [extracellular space] → Phosphate [cytosol] + H+ [cytosol] + ADP [cytosol] + K+ [cytosol]
   Genes: NOEMGP_01340 or NOEMGP_06055 or NOEMGP_09715
   MetaNetX MNXR100657

98. maltotetraose transport via ABC system (periplasm), EC 3.6.3.18, 7.5.2.1
   H2O [cytosol] + ATP [cytosol] + Maltotetraose [extracellular space] → Phosphate [cytosol] + H+ [cytosol] + ADP [cytosol] + Maltotetraose [cytosol]
   Genes: NOEMGP_08330
   MetaNetX MNXR101360

99. magnesium (Mg+2) transport in/out via proton antiport (periplasm)
   2 H+ [cytosol] + Mg [extracellular space] ⇌ 2 H+ [extracellular space] + Mg [cytosol]
   Genes: NOEMGP_06445

100. Mg2+-importing ATPase, EC 3.6.3.2, 7.2.2.m
   H2O [cytosol] + ATP [cytosol] + Mg [extracellular space] → Phosphate [cytosol] + H+ [cytosol] + ADP [cytosol] + Mg [cytosol]
   Genes: NOEMGP_06055 or NOEMGP_09715
   MetaNetX MNXR101505

101. maltose transport in via proton symport
   Maltose [extracellular space] + H+ [extracellular space] ⇌ H+ [cytosol] + Maltose [cytosol]
   Genes: NOEMGP_00115 or NOEMGP_08330 or NOEMGP_15755
   MetaNetX MNXR101365

102. S-adenosylmethionine permease SAM3
   H+ [extracellular space] + S-Adenosyl-L-methionine [extracellular space] ⇌ H+ [cytosol] + S-Adenosyl-L-methionine [cytosol]
   Genes: NOEMGP_07545

103. Lead (Pb+2) ABC transporter
   H2O [cytosol] + ATP [cytosol] + Pb [cytosol] → Phosphate [cytosol] + H+ [cytosol] + ADP [cytosol] + Pb [extracellular space]
   Genes: NOEMGP_01235 or NOEMGP_14025 or NOEMGP_16795

104. H+/K+ gastric/non-gastric P-ATPase and ABC ATPase
   H2O [cytosol] + ATP [cytosol] + K+ [extracellular space] → Phosphate [cytosol] + ADP [cytosol] + H+ [extracellular space] + K+ [cytosol]
   Genes: NOEMGP_01340 or NOEMGP_06055 or NOEMGP_09715
   MetaNetX MNXR100657

105. ydroxyphenylacetate transport in via proton symporter
   H+ [extracellular space] + 4-Hydroxyphenylacetate [extracellular space] ⇌ H+ [cytosol] + 4-Hydroxyphenylacetate [cytosol]
   Genes: NOEMGP_21230

106. Na+/K+-exchanging ATPase
   H2O [cytosol] + ATP [cytosol] + Na+ [cytosol] + K+ [extracellular space] → Phosphate [cytosol] + H+ [cytosol] + ADP [cytosol] + Na+ [extracellular space] + K+ [cytosol]
   Genes: NOEMGP_01340 or NOEMGP_06055 or NOEMGP_09715

107. potassium sodium antiporter
   Na+ [extracellular space] + K+ [cytosol] ⇌ Na+ [cytosol] + K+ [extracellular space]
   Genes: NOEMGP_04310 or NOEMGP_09575 or NOEMGP_13125 or NOEMGP_14595 or NOEMGP_20220 or NOEMGP_22300
   MetaNetX MNXR101907